One subsystem of AGORA2 Klebsiella pneumoniae subsp pneumoniae KPNIH10, a genome-scale metabolic model of Klebsiella pneumoniae subsp pneumoniae KPNIH10, version 2.01: 16 reactions and 23 genes.
Reactions are grouped by the subsystem they have in other AGORA2 strains.

reaction | equation | compartment | EC | gene rule | PMID
3,4-Dihydroxy-2-butanone-4-phosphate synthase | D-ribulose 5-phosphate(2-) → 3,4-dihydroxy-2-butanone 4-phosphate + Formate + H+ | cytoplasm | 4.1.99.12 | 1094170.3."3926_6.peg or 1094170.3.730_6".peg | -
riboflavin synthase | 4-(1-D-Ribitylamino)-5-aminouracil + 3,4-dihydroxy-2-butanone 4-phosphate → 6,7-Dimethyl-8-(1-D-ribityl)lumazine + 2 H2O + phosphate | cytoplasm | 2.5.1.9 | 1094170.3.517_8.peg | -
riboflavin synthase | 2 6,7-Dimethyl-8-(1-D-ribityl)lumazine → 4-(1-D-Ribitylamino)-5-aminouracil + Riboflavin | cytoplasm | 2.5.1.9 | 1094170.3.4191_10.peg | -
CTP:riboflavin 5-phosphotransferase | CTP + Riboflavin ⇌ CDP + FMN + H+ | cytoplasm | - | WP_002917950.1 | -
Acid Phosphatase (FMN) | FMN + H2O → phosphate + Riboflavin | cytoplasm | 3.1.3.2 | WP_002895889.1 or WP_004151530.1 | -
Riboflavin Kinase | ATP + Riboflavin → ADP + FMN + H+ | cytoplasm | 2.7.1.26 | 1094170.3.1334_17_19.peg | -
FMN Adenylyltransferase | ATP + FMN + H+ → FAD + Diphosphate | cytoplasm | 2.7.7.2 | 1094170.3.1334_17_19.peg | -
FMN reductase | FMN + H+ + NADH → Reduced FMN + NAD+ | cytoplasm | 1.5.1.29 | WP_002898812.1 or KPNIH10_RS09605 | -
diaminohydroxyphosphoribosylaminopryrimidine deaminase (25drapp) | 2,5-Diamino-6-(ribosylamino)-4-(3H)-pyrimidinone 5-phosphate + H2O + H+ → 5-Amino-6-(5-phosphoribosylamino)uracil + Ammonium | cytoplasm | 3.5.4.26 | 1094170.3.518_2_5.peg | -
5-amino-6-(5-phosphoribosylamino)uracil reductase | 5-Amino-6-(5-phosphoribosylamino)uracil + H+ + NADPH → 5-Amino-6-(5-phosphoribitylamino)uracil + NADP+ | cytoplasm | 1.1.1.193 | 1094170.3.518_2_5.peg | -
pyrimidine phosphatase | 5-Amino-6-(5-phosphoribitylamino)uracil + H2O → 4-(1-D-Ribitylamino)-5-aminouracil + phosphate | cytoplasm | 3.1.3.- | WP_002911505.1 | -
Ferroxidase | 4 Fe2+ + 4 H+ + O2 → 4 Fe3+ + 2 H2O | cytoplasm | 1.16.3.1 | KPNIH10_RS08690 | -
GTP cyclohydrolase II | GTP + 3 H2O → 2,5-Diamino-6-hydroxy-4-(5-phosphoribosylamino)-pyrimidine + Formate + 2 H+ + Diphosphate | cytoplasm | 3.5.4.25 | 1094170.3.3926_6.peg | -
diaminohydroxyphosphoribosylaminopyrimidine deaminase | 2,5-Diamino-6-hydroxy-4-(5-phosphoribosylamino)-pyrimidine + H2O + H+ → 5-Amino-6-(5-phosphoribosylamino)uracil + Ammonium | cytoplasm | 3.5.4.26 | (KPNIH10_RS05805 and (WP_004152032.1 or KPNIH10_RS05805)) or KPNIH10_RS14105 or WP_002905525.1 | -
GTP diphosphokinase | ATP + GTP → AMP + Guanosine 3-diphosphate 5-triphosphate + H+ | cytoplasm | 2.7.6.5 | KPNIH10_RS21620 or KPNIH10_RS26500 | -
5-Nucleotidase (dTMP) | H2O + NMN → phosphate + N-Ribosylnicotinamide | cytoplasm | 3.1.3.35, 3.1.3.5, 3.1.3.89 | KPNIH10_RS06300 or KPNIH10_RS00465 or KPNIH10_RS01540 | -

Genes: WP_002895889.1, WP_004151530.1, 1094170.3.518_2_5.peg, 1094170.3."3926_6.peg, 1094170.3.730_6".peg, KPNIH10_RS05805, WP_004152032.1, KPNIH10_RS14105, WP_002905525.1, KPNIH10_RS08690, 1094170.3.1334_17_19.peg, WP_002898812.1, KPNIH10_RS09605, 1094170.3.3926_6.peg, KPNIH10_RS21620, KPNIH10_RS26500, KPNIH10_RS06300, KPNIH10_RS00465, KPNIH10_RS01540, WP_002911505.1, WP_002917950.1, 1094170.3.517_8.peg, 1094170.3.4191_10.peg

Subsystem: Vitamin B2 metabolism